One subsystem of Lactobacillus plantarum strain TISTR875 (Tjmoutinho/Lactobacillus), a genome-scale metabolic model of Lactiplantibacillus plantarum: 22 reactions and 41 genes.
The model file names no subsystems; reactions are grouped by the subsystem or pathway that their identifiers have in BiGG, VMH, KEGG or MetaCyc, so a group may be only a fragment of its pathway.

- ATP + Oxaloacetate => ADP + CO2 + Phosphoenolpyruvate in the cytosol. ATP:oxaloacetate carboxy-lyase (transphosphorylating;phosphoenolpyruvate-forming) (EC 4.1.1.49), encoded by 1590_._348_._peg_._1205.
- Oxaloacetate + ITP <=> CO2 + Phosphoenolpyruvate + IDP in the cytosol. ITP:oxaloacetate carboxy-lyase (adding ITP; phosphoenolpyruvate-forming) (EC 4.1.1.32), encoded by 1590_._348_._peg_._663.
- ATP + Pyruvate <=> ADP + Phosphoenolpyruvate + H+ in the cytosol. ATP:pyruvate 2-O-phosphotransferase (EC 2.7.1.40), encoded by 1590_._348_._peg_._1652.
- 2-Phospho-D-glycerate <=> H2O + Phosphoenolpyruvate in the cytosol. 2-phospho-D-glycerate hydro-lyase (phosphoenolpyruvate-forming) (EC 4.2.1.11), encoded by 1590_._348_._peg_._158 or 1590_._348_._peg_._1672.
- H2O + Salicin-6P => beta-D-Glucose 6-phosphate + Saligenin in the cytosol. Salicin 6-phosphate glucohydrolase (EC 3.2.1.86), encoded by (1590_._348_._peg_._1286 or 1590_._348_._peg_._1298 or 1590_._348_._peg_._1299 or 1590_._348_._peg_._1446 or 1590_._348_._peg_._1951 or 1590_._348_._peg_._1952 or 1590_._348_._peg_._2355 or 1590_._348_._peg_._2582 or 1590_._348_._peg_._505) or (1590_._348_._peg_._1286 or 1590_._348_._peg_._1298 or 1590_._348_._peg_._1299 or 1590_._348_._peg_._1446 or 1590_._348_._peg_._1951 or 1590_._348_._peg_._1952 or 1590_._348_._peg_._2355 or 1590_._348_._peg_._2582 or 1590_._348_._peg_._505).
- beta-D-Glucose 6-phosphate <=> D-fructose-6-phosphate in the cytosol. beta-D-Glucose 6-phosphate ketol-isomerase (EC 5.3.1.9), encoded by 1590_._348_._peg_._2707.
- ATP + beta-D-Glucose <=> ADP + H+ + beta-D-Glucose 6-phosphate in the cytosol. ATP:beta-D-glucose 6-phosphotransferase (EC 2.7.1.1, 2.7.1.2), encoded by 1590_._348_._peg_._626.
- D-glucose-6-phosphate <=> beta-D-Glucose 6-phosphate in the cytosol. alpha-D-Glucose 6-phosphate ketol-isomerase (EC 5.1.3.15, 5.3.1.9), encoded by 1590_._348_._peg_._2707.
- NAD + Phosphate + Glyceraldehyde3-phosphate <=> NADH + H+ + 1,3-Bisphospho-D-glycerate in the cytosol. D-Glyceraldehyde-3-phosphate:NAD+ oxidoreductase(phosphorylating) (EC 1.2.1.12, 1.2.1.59), encoded by 1590_._348_._peg_._155.
- ATP + 3-Phosphoglycerate <=> ADP + 1,3-Bisphospho-D-glycerate in the cytosol. ATP:3-phospho-D-glycerate 1-phosphotransferase (EC 2.7.2.3), encoded by 1590_._348_._peg_._156.
- Oxaloacetate + GTP => CO2 + GDP + Phosphoenolpyruvate in the cytosol. GTP:oxaloacetate carboxy-lyase (adding GTP;phosphoenolpyruvate-forming) (EC 4.1.1.32), encoded by 1590_._348_._peg_._663.
- NAD + L-Lactate <=> NADH + Pyruvate + H+ in the cytosol. (S)-Lactate:NAD+ oxidoreductase (EC 1.1.1.27), encoded by (1590_._348_._peg_._2084 or 1590_._348_._peg_._2291 or 1590_._348_._peg_._2432 or 1590_._348_._peg_._3001 or 1590_._348_._peg_._419) or (1590_._348_._peg_._2084 or 1590_._348_._peg_._2291 or 1590_._348_._peg_._2432 or 1590_._348_._peg_._3001 or 1590_._348_._peg_._419).
- Pyruvate + TPP + H+ => CO2 + 2-Hydroxyethyl-ThPP in the cytosol. pyruvate:thiamin diphosphate acetaldehydetransferase (decarboxylating) (EC 1.2.4.1, 2.2.1.6, 4.1.1.1), encoded by 1590_._348_._peg_._342 or (1590_._348_._peg_._2693 and 1590_._348_._peg_._2694).
- Lipoamide + 2-Hydroxyethyl-ThPP <=> TPP + S-Acetyldihydrolipoamide in the cytosol. 2-(alpha-Hydroxyethyl)thiamine diphosphate:lipoamide (EC 1.2.4.1), encoded by 1590_._348_._peg_._2693 and 1590_._348_._peg_._2694.
- Acetyl-CoA + Dihydrolipoamide <=> CoA + S-Acetyldihydrolipoamide in the cytosol. acetyl-CoA:enzyme N6-(dihydrolipoyl)lysine S-acetyltransferase (EC 2.3.1.12), encoded by 1590_._348_._peg_._2692.
- Glyceraldehyde3-phosphate <=> Glycerone-phosphate in the cytosol. D-glyceraldehyde-3-phosphate aldose-ketose-isomerase (EC 5.3.1.1), encoded by 1590_._348_._peg_._157.
- H2O + Arbutin-6P => Quinol + beta-D-Glucose 6-phosphate in the cytosol. Arbutin 6-phosphate glucohydrolase (EC 3.2.1.86), encoded by (1590_._348_._peg_._1286 or 1590_._348_._peg_._1298 or 1590_._348_._peg_._1299 or 1590_._348_._peg_._1446 or 1590_._348_._peg_._1951 or 1590_._348_._peg_._1952 or 1590_._348_._peg_._2355 or 1590_._348_._peg_._2582 or 1590_._348_._peg_._505) or (1590_._348_._peg_._1286 or 1590_._348_._peg_._1298 or 1590_._348_._peg_._1299 or 1590_._348_._peg_._1446 or 1590_._348_._peg_._1951 or 1590_._348_._peg_._1952 or 1590_._348_._peg_._2355 or 1590_._348_._peg_._2582 or 1590_._348_._peg_._505).
- 2-Phospho-D-glycerate <=> 3-Phosphoglycerate in the cytosol. 2-Phospho-D-glycerate 2,3-phosphomutase (EC 5.4.2.1, 5.4.2.11, 5.4.2.12), encoded by 1590_._348_._peg_._1477 or 1590_._348_._peg_._37.
- NAD + Ethanol <=> NADH + H+ + Acetaldehyde in the cytosol. Ethanol:NAD+ oxidoreductase (EC 1.1.1.1, 1.1.1.71), encoded by (1590_._348_._peg_._2267 or 1590_._348_._peg_._2504 or 1590_._348_._peg_._2618 or 1590_._348_._peg_._707 or 1590_._348_._peg_._962) or (1590_._348_._peg_._2267 or 1590_._348_._peg_._2504 or 1590_._348_._peg_._2618 or 1590_._348_._peg_._707 or 1590_._348_._peg_._962).
- H2O + NAD + Acetaldehyde => NADH + Acetate + 2 H+ in the cytosol. Acetaldehyde:NAD+ oxidoreductase (EC 1.2.1.3, 1.2.1.5), encoded by 1590_._348_._peg_._1025.
- Glucose-1-phosphate <=> D-glucose-6-phosphate in the cytosol. alpha-D-Glucose 1-phosphate 1,6-phosphomutase (EC 5.4.2.2, 5.4.2.5), encoded by 1590_._348_._peg_._134 or (1590_._348_._peg_._1012 or 1590_._348_._peg_._1039).
- D-Glucose <=> beta-D-Glucose in the cytosol. D-glucose 1-epimerase (EC 5.1.3.3), encoded by 1590_._348_._peg_._1263 or 1590_._348_._peg_._189.

Subsystem: Glycolysis / Gluconeogenesis